One subsystem of 504.11 (emmamglass/Bacterial_Pathogens_GENRE_Database), a genome-scale metabolic model of Kingella kingae: 3 reactions and 2 genes.
The model file names no subsystems; reactions are grouped by the subsystem or pathway that their identifiers have in BiGG, VMH, KEGG or MetaCyc, so a group may be only a fragment of its pathway.
The model names genes by KEGG entries, such as kki:KKKWG1_0422. These are probably homologs, not this organism's own genes.

1. Glutathione: 15-HPETE oxidoreductase, EC 1.11.1.9
   15(S)-HPETE + 2 GSH -> Oxidized glutathione + 15(S)-HETE + H2O  (cytosol)
   Genes: kki:KKKWG1_0422

2. Glutathione: 5-HPETE oxidoreductase, EC 1.11.1.9
   5(S)-HPETE + 2 GSH -> 5-HETE + H2O + Oxidized glutathione  (cytosol)
   Genes: kki:KKKWG1_0422

3. Phosphatidylcholine 2-acylhydrolase, EC 3.1.1.4
   Lecithin + H2O <-> Arachidonate + 2-Lysolecithin  (cytosol)
   Genes: kki:KKKWG1_1161

Subsystem: Arachidonic acid metabolism